protein (wtscott31/megasphaera-mjr8396c-gem): chorismate biosynthesis from 3-dehydroquinate
Organism: an organism or community that the file does not name
3 reactions and 3 genes.

1. ATP:shikimate 3-phosphotransferase, EC 2.7.1.71
   ATP + Shikimate => H+ + ADP + 3-phosphoshikimate  (cytosol)
   Genes: WP_038444405.1

2. Phosphoenolpyruvate:3-phosphoshikimate 5-O-(1-carboxyvinyl)-transferase, EC 2.5.1.19
   Phosphoenolpyruvate + 3-phosphoshikimate <=> Phosphate + 5-O--1-Carboxyvinyl-3-phosphoshikimate  (cytosol)
   Genes: WP_038445376.1

3. 5-O-(1-Carboxyvinyl)-3-phosphoshikimate phosphate-lyase (chorismate-forming), EC 4.2.3.5
   5-O--1-Carboxyvinyl-3-phosphoshikimate => Phosphate + Chorismate  (cytosol)
   Genes: WP_003809489.1

Genes: WP_003809489.1, WP_038444405.1, WP_038445376.1